KBase model GCF_000014885.1: Transport, extracellular
Organism: Shewanella piezotolerans WP3
3 reactions and 4 genes.
The model file names no subsystems; reactions are grouped by the subsystem or pathway that their identifiers have in BiGG, VMH, KEGG or MetaCyc, so a group may be only a fragment of its pathway.

- L-Proline [extracellular space] + Na+ [extracellular space] ⇌ L-Proline [cytosol] + Na+ [cytosol]. Na+/Proline-L symporter, encoded by SWP_RS14095.
- H+ [extracellular space] + L-Lactate [extracellular space] ⇌ H+ [cytosol] + L-Lactate [cytosol]. L-lactate reversible transport via proton symport, encoded by SWP_RS08020 and SWP_RS23090 and SWP_RS23095.
- Ca2+ [extracellular space] + H+ [cytosol] → Ca2+ [cytosol] + H+ [extracellular space]. calcium transport in/out via proton antiporter (EC 2.A.19.-.-), no gene assigned.